De Novo Triacylglycerol Biosynthesis TG(21:0/a-13:0/8:0) (SMP0035529, PW036431)

Organism: Homo sapiens
Category: Metabolic

Reactions:
1. NADH + Dihydroxyacetone phosphate + Hydrogen Ion => NAD + Glycerol 3-phosphate; catalyst: Glycerol-3-phosphate dehydrogenase [NAD(+)], cytoplasmic (GPD1)
2. Heneicosanoyl-CoA + Glycerol 3-phosphate => Coenzyme A + LPA(21:0/0:0); catalyst: Glycerol-3-phosphate acyltransferase 1, mitochondrial (GPAM)
3. Anteisotridecanoyl-CoA + LPA(21:0/0:0) => Coenzyme A + PA(21:0/a-13:0); catalyst: 1-acyl-sn-glycerol-3-phosphate acyltransferase alpha (AGPAT1)
4. Water + PA(21:0/a-13:0) => DG(21:0/a-13:0/0:0) + Phosphate; catalyst: Phosphatidate phosphatase LPIN1 (LPIN1)
5. DG(21:0/a-13:0/0:0) + Octanoyl-CoA => Coenzyme A + TG(21:0/a-13:0/8:0); catalyst: Diacylglycerol O-acyltransferase 1 (DGAT1)

Linked pathways:
Glycolysis via Dihydroxyacetone phosphate

Proteins:
Glycerol-3-phosphate acyltransferase 1, mitochondrial (GPAM, Q9HCL2); Glycerol-3-phosphate dehydrogenase [NAD(+)], cytoplasmic (GPD1, P21695); 1-acyl-sn-glycerol-3-phosphate acyltransferase alpha (AGPAT1, Q99943); Diacylglycerol O-acyltransferase 1 (DGAT1, O75907); Phosphatidate phosphatase LPIN1 (LPIN1, Q14693)

Metabolites:
Anteisotridecanoyl-CoA; Coenzyme A; DG(21:0/a-13:0/0:0); Dihydroxyacetone phosphate; Glycerol 3-phosphate; Heneicosanoyl-CoA; Hydrogen Ion; LPA(21:0/0:0); NAD; NADH; Octanoyl-CoA; PA(21:0/a-13:0); Phosphate; TG(21:0/a-13:0/8:0); Water

Description:
A triglyceride (TG, triacylglycerol, TAG, or triacylglyceride) is an ester derived from glycerol and three fatty acids. Triglycerides are the main constituents of body fat in humans and other animals, as well as vegetable fat. They are also present in the blood to enable the bidirectional transference of adipose fat and blood glucose from the liver, and are a major component of human skin oils. (Wikipedia) De novo biosynthesis of triglycerides is also known as the phosphatidic acid pathway, and it is mainly associated with the liver and adipose tissue. All membrane-localized enzymes are coloured dark green in the image. First, dihydroxyacetone phosphate (or glycerone phosphate) from glycolysis is used by the cytosolic enzyme glycerol-3-phosphate dehydrogenase [NAD(+)] to synthesize sn-glycerol 3-phosphate. Second, the mitochondrial outer membrane enzyme glycerol-3-phosphate acyltransferase esterifies an acyl-group to the sn-1 position of sn-glycerol 3-phosphate to form 1-acyl-sn-glycerol 3-phosphate (lysophosphatidic acid or LPA). The next three steps are localized to the endoplasmic reticulum membrane. The enzyme 1-acyl-sn-glycerol-3-phosphate acyltransferase converts LPA into phosphatidic acid (1,2-diacyl-sn-glycerol 3-phosphate) by esterifying an acyl-group to the sn-2 position of the glycerol backbone. Next, magnesium-dependent phosphatidate phosphatase catalyzes the conversion of phosphatidic acid into diacylglycerol. Last, the enzyme diacylglycerol O-acyltransferase synthesizes triacylglycerol from diacylglycerol and a fatty acyl-CoA.

References:
PMID 18238778, PMID 21873652, PMID 16214399, PMID 8944226, PMID 24549054, PMID 7772607, PMID 14702039, PMID 17974005